Amino sugar and nucleotide sugar metabolism in Bacillus megaterium (strain DSM 319)
Subsystem of Path2Models BMID000000141574, a genome-scale metabolic model of Bacillus megaterium (strain DSM 319). It holds 36 reactions and 64 genes.
The model assigns no subsystems; reactions are grouped by the KEGG pathway of their KEGG reaction, so a group may be only a fragment of its pathway. Arrows are two-way because the pipeline did not curate directions.

reaction | equation | compartment | EC | gene rule | PMID
MNXR55998_i: UDP-glucose 4-epimerase | UDP-D-glucose(2-) <-> UDP-alpha-D-galactose | intracellular | 5.1.3.2 | BMD_1046 or MetaCyc_GIVX_1046_MONOMER | -
MNXR56013_i: UDP-glucose:alpha-D-galactose-1-phosphate uridylyltransferase | alpha-D-galactose 1-phosphate(2-) + UDP-D-glucose(2-) <-> alpha-D-glucose 1-phosphate(2-) + UDP-alpha-D-galactose | intracellular | 2.7.7.12 | BMD_0690 or MetaCyc_GIVX_690_MONOMER | -
MNXR34277_i: alpha-D-Glucose 1-phosphate 1,6-phosphomutase | alpha-D-glucose 6-phosphate(2-) <-> alpha-D-glucose 1-phosphate(2-) | intracellular | 5.4.2.10, 5.4.2.2, 5.4.2.5, 5.4.2.6, 5.4.2.8 | BMD_0536 or BMD_1106 or MetaCyc_GIVX_536_MONOMER | -
MNXR37123_i: UTP:alpha-D-glucose-1-phosphate uridylyltransferase | H(+) + diphosphate(3-) + UDP-D-glucose(2-) <-> H(+) + UTP (3-) + alpha-D-glucose 1-phosphate(2-) | intracellular | 2.7.7.9 | BMD_1126 or BMD_2073 or BMD_5117 or MetaCyc_GIVX_1114_MONOMER or MetaCyc_GIVX_1126_MONOMER or MetaCyc_GIVX_1482_MONOMER or MetaCyc_GIVX_2073_MONOMER or MetaCyc_GIVX_5117_MONOMER | -
MNXR33815_i: ATP:alpha-D-glucose-1-phosphate adenylyltransferase | H(+) + ATP + alpha-D-glucose 1-phosphate(2-) <-> diphosphate(3-) + ADP-D-glucose | intracellular | 2.7.7.27 | BMD_4883 or BMD_4884 or MetaCyc_GIVX_4883_MONOMER or MetaCyc_GIVX_4884_MONOMER | -
MNXR3412_i: GTP:alpha-D-mannose-1-phosphate guanylyltransferase | H(+) + GTP + alpha-D-mannose 1-phosphate(2-) <-> diphosphate(3-) + GDP-alpha-D-mannose | intracellular | 2.7.7.13 | BMD_4494 | -
MNXR55693_i: GDP:D-mannose-1-phosphate guanylyltransferase | H(+) + GDP-alpha-D-mannose + phosphate <-> H(+) + GDP(2-) + alpha-D-mannose 1-phosphate(2-) | intracellular | 2.7.7.22 | BMD_4494 | -
MNXR4351_i: D-mannose 6-phosphate 1,6-phosphomutase | alpha-D-mannose 1-phosphate(2-) <-> D-mannopyranose 6-phosphate(2-) | intracellular | 5.4.2.8 | BMD_4494 or MetaCyc_GIVX_1106_MONOMER | -
MNXR15097_i: Protein-N(pai)-phosphohistidine:sugar N(pai)-phosphotransferase | 2 H(+) + D-mannopyranose 6-phosphate(2-) + Protein histidine <-> D-mannopyranose + Protein N(pi)-phospho-L-histidine | intracellular | 2.7.1.69 | BMD_1570 or BMD_1572 or BMD_1573 | -
MNXR15133_i: Protein-N(pai)-phosphohistidine:sugar N(pai)-phosphotransferase | 2 H(+) + alpha-D-glucose 6-phosphate(2-) + Protein histidine <-> D-glucopyranose + Protein N(pi)-phospho-L-histidine | intracellular | 2.7.1.69 | BMD_4004 or BMD_5204 | -
MNXR18215_i: Protein-N(pai)-phosphohistidine:sugar N(pai)-phosphotransferase | 2 H(+) + N-acetyl-beta-muramate 6-phosphate + Protein histidine <-> N-acetylmuramate + Protein N(pi)-phospho-L-histidine | intracellular | 2.7.1.69 | BMD_4004 | -
MNXR15098_i: Protein-N(pai)-phosphohistidine:sugar N(pai)-phosphotransferase | 2 H(+) + 2-ammonio-2-deoxy-D-glucopyranose 6-phosphate(1-) + Protein histidine <-> 2-ammonio-2-deoxy-D-glucopyranose + Protein N(pi)-phospho-L-histidine | intracellular | 2.7.1.69 | BMD_1282 | -
MNXR15961_i: Protein-N(pai)-phosphohistidine:sugar N(pai)-phosphotransferase | 2 H(+) + N-acetyl-D-glucosamine 6-phosphate + Protein histidine <-> N-acetyl-D-glucosamine + Protein N(pi)-phospho-L-histidine | intracellular | 2.7.1.69 | BMD_1161 | -
MNXR18453_i: R08860 | 2 H(+) + beta-L-fucose 1-phosphate(2-) + Protein histidine <-> L-fucose + Protein N(pi)-phospho-L-histidine | intracellular | 2.7.1.69 | BMD_1571 | -
MNXR2949_i: ATP:D-mannose 6-phosphotransferase | H(+) + D-mannopyranose 6-phosphate(2-) + ADP <-> D-mannopyranose + ATP | intracellular | 2.7.1.1, 2.7.1.7 | BMD_1570 or BMD_1572 or BMD_1573 | -
MNXR5200_i: UTP:N-acetyl-alpha-D-glucosamine-1-phosphate uridylyltransferase | H(+) + diphosphate(3-) + UDP-N-acetyl-alpha-D-glucosamine(2-) <-> H(+) + UTP (3-) + N-acetyl-alpha-D-glucosamine 1-phosphate(2-) | intracellular | 2.7.7.23 | BMD_0067 or MetaCyc_GIVX_67_MONOMER | -
MNXR2417_i: Acetyl-CoA:D-glucosamine-1-phosphate N-acetyltransferase | H(+) + CoA + N-acetyl-alpha-D-glucosamine 1-phosphate(2-) <-> acetyl-CoA(4-) + alpha-D-glucosamine 1-phosphate(1-) | intracellular | 2.3.1.157 | BMD_0067 or MetaCyc_GIVX_67_MONOMER | -
MNXR375_i: acetyl-CoA:D-glucosamine-6-phosphate N-acetyltransferase | H(+) + CoA + N-acetyl-D-glucosamine 6-phosphate <-> acetyl-CoA(4-) + 2-ammonio-2-deoxy-D-glucopyranose 6-phosphate(1-) | intracellular | 2.3.1.4 | BMD_1160 | -
MNXR37162_i: L-glutamine:D-fructose-6-phosphate isomerase (deaminating) | L-glutamine zwitterion + beta-D-fructofuranose 6-phosphate(2-) <-> 2-ammonio-2-deoxy-D-glucopyranose 6-phosphate(1-) + L-glutamate | intracellular | 2.6.1.16 | BMD_0192 or BMD_1159 or MetaCyc_GIVX_192_MONOMER | -
MNXR37125_i: D-glucosamine-6-phosphate aminohydrolase (ketol isomerizing) | H2O + 2-ammonio-2-deoxy-D-glucopyranose 6-phosphate(1-) <-> NH4(+) + beta-D-fructofuranose 6-phosphate(2-) | intracellular | 3.5.99.6 | BMD_1159 or BMD_0192 or MetaCyc_GIVX_1159_MONOMER | -
MNXR35757_i: alpha-D-Glucose 6-phosphate ketol-isomerase | beta-D-fructofuranose 6-phosphate(2-) <-> alpha-D-glucose 6-phosphate(2-) | intracellular | 5.3.1.9 | BMD_4923 or MetaCyc_GIVX_4923_MONOMER | -
MNXR14890_i: ATP:alpha-D-glucose 6-phosphotransferase | H(+) + alpha-D-glucose 6-phosphate(2-) + ADP <-> ATP + alpha-D-glucose | intracellular | 2.7.1.1, 2.7.1.2 | BMD_4487 | -
MNXR14977_i: Polyphosphate:D-glucose 6-phosphotransferase | an oligophosphate + alpha-D-glucose <-> an oligophosphate + alpha-D-glucose 6-phosphate(2-) | intracellular | 2.7.1.63 | BMD_4487 | -
MNXR35952_i: ATP:D-fructose 6-phosphotransferase | H(+) + ADP + beta-D-fructofuranose 6-phosphate(2-) <-> beta-D-fructofuranose + ATP | intracellular | 2.7.1.1, 2.7.1.4 | BMD_1144 or BMD_2041 or BMD_3586 or MetaCyc_GIVX_1144_MONOMER or MetaCyc_GIVX_2041_MONOMER | -
MNXR542_i: N-Acetyl-D-glucosamine-6-phosphate amidohydrolase | H2O + N-acetyl-D-glucosamine 6-phosphate <-> acetate + 2-ammonio-2-deoxy-D-glucopyranose 6-phosphate(1-) | intracellular | 3.5.1.25 | BMD_1160 or MetaCyc_GIVX_1160_MONOMER | -
MNXR4183_i: D-Glucosamine 1-phosphate 1,6-phosphomutase | alpha-D-glucosamine 1-phosphate(1-) <-> 2-ammonio-2-deoxy-D-glucopyranose 6-phosphate(1-) | intracellular | 5.4.2.10, 5.4.2.2 | BMD_0191 or MetaCyc_GIVX_191_MONOMER | -
MNXR55540_i: UTP:alpha-D-galactose-1-phosphate uridylyltransferase | H(+) + diphosphate(3-) + UDP-alpha-D-galactose <-> H(+) + UTP (3-) + alpha-D-galactose 1-phosphate(2-) | intracellular | 2.7.7.10 | BMD_0690 or MetaCyc_GIVX_690_MONOMER | -
MNXR32659_i: ATP:D-galactose 1-phosphotransferase | H(+) + alpha-D-galactose 1-phosphate(2-) + ADP <-> ATP + D-galactopyranose | intracellular | 2.7.1.6 | BMD_0689 | -
MNXR55977_i: UDP-N-acetyl-D-glucosamine 2-epimerase | H2O + UDP-N-acetyl-alpha-D-glucosamine(2-) <-> H(+) + UDP + N-acetyl-alpha-D-mannosamine | intracellular | 3.2.1.-, 3.2.1.183, 5.1.3.14 | BMD_5144 | -
MNXR55976_i: UDP-N-acetyl-D-glucosamine 2-epimerase | UDP-N-acetyl-alpha-D-glucosamine(2-) <-> UDP-N-acetyl-alpha-D-mannosamine | intracellular | 5.1.3.14 | BMD_5144 or MetaCyc_GIVX_5144_MONOMER | -
MNXR55975_i: UDP-N-acetyl-D-mannosamine:NAD+ 1-oxidoreductase | H2O + 2 NAD(+) + UDP-N-acetyl-alpha-D-mannosamine <-> 3 H(+) + 2 NADH(2-) + UDP-N-acetyl-alpha-D-mannosaminouronate | intracellular | 1.1.1.336 | BMD_5116 | -
MNXR24865_i: UDP-glucose:NAD+ 6-oxidoreductase | H2O + UDP-D-glucose(2-) + 2 NAD(+) <-> 3 H(+) + 2 NADH(2-) + UDP-alpha-D-glucuronate(3-) | intracellular | 1.1.1.22 | BMD_1122 or MetaCyc_GIVX_1122_MONOMER | -
MNXR56251_i: UDP-N-acetylmuramate:NADP+ oxidoreductase | H(+) + NADH(2-) + UDP-N-acetyl-3-O-(1-carboxylatovinyl)-alpha-D-glucosamine <-> UDP-N-acetyl-alpha-D-muramate + NAD(+) | intracellular | 1.1.1.158 | BMD_4263 | -
MNXR55988_i: UDP-N-acetylmuramate:NADP+ oxidoreductase | H(+) + UDP-N-acetyl-3-O-(1-carboxylatovinyl)-alpha-D-glucosamine + NADPH <-> NADP(+) + UDP-N-acetyl-alpha-D-muramate | intracellular | 1.1.1.158 | BMD_4263 or MetaCyc_GIVX_4263_MONOMER | -
MNXR55980_i: Phosphoenolpyruvate:UDP-N-acetyl-D-glucosamine 1-carboxyvinyl-transferase | UDP-N-acetyl-alpha-D-glucosamine(2-) + phosphoenolpyruvate <-> UDP-N-acetyl-3-O-(1-carboxylatovinyl)-alpha-D-glucosamine + phosphate | intracellular | 2.5.1.7 | BMD_5130 or BMD_5159 or MetaCyc_GIVX_5130_MONOMER or MetaCyc_GIVX_5159_MONOMER | -
MNXR393_i: N-acetylmuramate 6-phosphate hydro-lyase (N-acetyl-D-glucosamine 6-phosphate forming) | (R)-lactate + N-acetyl-D-glucosamine 6-phosphate <-> N-acetyl-beta-muramate 6-phosphate + H2O | intracellular | 4.2.1.126 | BMD_0880 or BMD_3697 or MetaCyc_GIVX_880_MONOMER or MetaCyc_GIVX_1026_MONOMER or MetaCyc_GIVX_3697_MONOMER | -